conversion (BioSystemsUM/merlinv4_paper): genome-scale metabolic model of an organism or community that the file does not name
File Bpertussis.sbml in the GitHub repository BioSystemsUM/merlinv4_paper.

The model has 881 reactions, 1012 metabolites and 452 genes. Metabolites by compartment: 4 770, 3 216, 5 26.
The model file names no subsystems; reactions are grouped by the subsystem or pathway that their identifiers have in BiGG, VMH, KEGG or MetaCyc, so a group may be only a fragment of its pathway.

Subsystems (reactions, genes):
- Transporters pathway: 178, 69
- Cofactor and Prosthetic Group Biosynthesis: 130, 90
- Glycerophospholipid metabolism: 95, 11
- Cell Envelope Biosynthesis: 72, 28
- Nucleotide Salvage Pathway: 70, 29
- Alternate Carbon Metabolism: 63, 56
- Lipopolysaccharide Biosynthesis / Recycling: 26, 23
- Membrane Lipid Metabolism: 26, 7
- Murein Recycling: 23, 9
- Purine and Pyrimidine Biosynthesis: 21, 17
- Arginine and proline metabolism: 18, 17
- Tyrosine, Tryptophan, and Phenylalanine Metabolism: 16, 10
- Valine, leucine, and isoleucine metabolism: 12, 7
- Oxidative Phosphorylation: 12, 6
- Threonine and Lysine Metabolism: 12, 11
- Glycolysis / Gluconeogenesis: 11, 11
- Histidine metabolism: 10, 8
- Glycine and Serine Metabolism: 8, 6
- Cysteine Metabolism: 8, 8
- Murein Biosynthesis: 7, 2
- Folate Metabolism: 7, 8
- Methylglyoxal Metabolism: 5, 5
- Pentose phosphate pathway: 5, 4
- Anaplerotic Reactions: 5, 5
- Nitrogen metabolism: 4, 5
- Citric Acid Cycle: 4, 4
- Metabolite Repair: 4, 1
- Methionine Metabolism: 4, 4
- Alanine and Aspartate Metabolism: 3, 3
- Glutamate metabolism: 3, 3
- Pyruvate metabolism: 3, 3
- Reactions with no subsystem: 3, 3
- Inorganic Ion Transport and Metabolism: 3, 2
- ROS Detoxification: 2, 2
- Glyoxylate Metabolism: 2, 2
- Glycine, serine and threonine metabolism: 1, 1
- Benzoate degradation: 1, 1
- Iron uptake and metabolism: 1, 1
- Butanoate metabolism: 1, 1
- Cofactor and Prosthetic Group Metabolism: 1, 1
- Glutathione metabolism: 1, 1